Alanine and aspartate metabolism in Prevotella loescheii DSM 19665 = JCM 12249 = ATCC 15930
Subsystem of AGORA 1.03 Prevotella loescheii DSM 19665 = JCM 12249 = ATCC 15930, a genome-scale metabolic model of Prevotella loescheii DSM 19665 = JCM 12249 = ATCC 15930. It holds 7 reactions and 9 genes.

1. Alanine Racemase, EC 5.1.1.1
   L-alanine <-> D-alanine  (cytosol)
   Genes: 1122985.3.peg.2336

2. D-alanine--D-alanine ligase (EC 6.3.2.4)
   2 D-alanine + ATP -> ADP + D-Alanyl-D-alanine + H+ + phosphate  (cytosol)
   Genes: unknown gene

3. N-Acetyl-L-Aspartate Amidohydrolase, EC 3.5.1.14, 3.5.1.15
   N-acetyl-L-aspartate(2-) + H2O -> acetate + L-aspartate(1-)  (cytosol)
   Genes: g.29664.CDS.2065

4. asparagine synthetase, EC 6.3.1.1, 6.3.5.4
   L-aspartate(1-) + ATP + Ammonium -> AMP + L-asparagine + H+ + Diphosphate  (cytosol)
   Genes: 1122985.3.peg.917

5. L-Asparagine Amidohydrolase / Cyanoamino Acid Metabolism / Nitrogen Metabolism Ec:3.5.1.1 Ec:3.5.1.38
   L-asparagine + H2O -> L-aspartate(1-) + Ammonium  (cytosol)
   Genes: 1122985.3.peg.1341

6. L-aspartase, EC 4.3.1.1
   L-aspartate(1-) -> Fumarate + Ammonium  (cytosol)
   Genes: 1122985.3.peg.2521 or 1122985.3.peg.2626

7. Aspartate Transaminase, EC 2.6.1.1
   2-Oxoglutarate + L-aspartate(1-) <-> L-glutamate(1-) + Oxaloacetate  (cytosol)
   Genes: 1122985.3.peg.1348 or 1122985.3.peg.1906 or 1122985.3.peg.364